Path2Models BMID000000142107: Lipoic acid metabolism
Organism: Mycobacterium tuberculosis KZN 605
4 reactions and 2 genes.
The model assigns no subsystems; reactions are grouped by the KEGG pathway of their KEGG reaction, so a group may be only a fragment of its pathway. Arrows are two-way because the pipeline did not curate directions.

- 2 5'-deoxyadenosine + 2 L-methionine zwitterion + a [lipoyl-carrier protein] N6-lipoyl-L-lysine <-> 2 S-adenosyl-L-methionine + Protein N6-(octanoyl)lysine + 2 a sulfur acceptor in the intracellular. protein N6-(octanoyl)lysine:sulfur sulfurtransferase (EC 2.8.1.8), encoded by TBXG_001745.
- apoprotein + octanoyl-[acyl-carrier protein] <-> Protein N6-(octanoyl)lysine + holo-[acyl-carrier protein] in the intracellular. octanoyl-[acp]:protein N6-octanoyltransferase (EC 2.3.1.181), encoded by TBXG_001746.
- holo-[acyl-carrier protein] + a [lipoyl-carrier protein] N6-lipoyl-L-lysine <-> Lipoyl-[acp] + apoprotein in the intracellular. lipoyl-[acp]:protein N6-lipoyltransferase (EC 2.3.1.181), encoded by TBXG_001746.
- 2 5'-deoxyadenosine + 2 L-methionine zwitterion + Lipoyl-[acp] <-> 2 S-adenosyl-L-methionine + 2 a sulfur acceptor + octanoyl-[acyl-carrier protein] in the intracellular. octanoyl-[acp]:sulfur sulfurtransferase (EC 2.8.1.8), encoded by TBXG_001745.

Genes: TBXG_001745, TBXG_001746